One subsystem of lane121s003976_shovill (franciscozorrilla/soil_auxo), a genome-scale metabolic model of an organism or community that the file does not name: 4 reactions.
The model file names no subsystems; reactions are grouped by the subsystem or pathway that their identifiers have in BiGG, VMH, KEGG or MetaCyc, so a group may be only a fragment of its pathway.

- Biotin [cytosol] ⇌ Biotin [extracellular space]. Release of biotin across the basolatral membrane, no gene assigned.
- Hydroxylamine [extracellular space] → Hydroxylamine [cytosol]. HAMt, no gene assigned.
- Isobutyric acid [cytosol] → Isobutyric acid [extracellular space]. IBUTt, no gene assigned.
- Succinate [extracellular space] ⇌ Succinate [cytosol]. Succinate transport via diffusion, no gene assigned.

Subsystem: Transport of unknown mechanism